Degradation of aromatic compounds - Tenacibaculum platacis
KEGG pathway tplt01220
Organism: Tenacibaculum platacis (Prokaryotes > Bacteria > Bacteroidota > Tenacibaculum)
Projected from a reference pathway through KEGG orthologs, so not all of it need apply to this organism.
Only part of this genome's gene assignments is listed here.
Class: Pathway map

[Reactions]
- 2-Hydroxymuconate semialdehyde => 2-Hydroxymuconate. 2-Hydroxymuconate semialdehyde + NAD+ + H2O <=> 2-Hydroxymuconate + NADH + H+ (R02762, EC 1.2.1.85). Catalysed by aminomuconate-semialdehyde/2-hydroxymuconate-6-semialdehyde dehydrogenase: dmpC (T19A05C_3642).
- 2-Hydroxy-5-methyl-cis,cis-muconic semialdehyde => 2-Hydroxy-5-methyl-cis,cis-muconate. 2-Hydroxy-5-methyl-cis,cis-muconic semialdehyde + NAD+ + H2O <=> 2-Hydroxy-5-methyl-cis,cis-muconate + NADH + H+ (R05353, EC 1.2.1.85). Catalysed by aminomuconate-semialdehyde/2-hydroxymuconate-6-semialdehyde dehydrogenase: dmpC.
